S-(6-hydroxy-4-methylhexan-4-yl)-L-cysteinylglycine degradation in an organism or community that the file does not name
Subsystem of GCA_001314995.1 (dienerlab/2026_strain_course), a genome-scale metabolic model of an organism or community that the file does not name. It holds 7 reactions and 7 genes.

- H2O + L-Cysteine → Pyruvate + H+ + NH3 + H2S in the cytosol. L-Cysteine hydrogen-sulfide-lyase (deaminating; pyruvate-forming) (EC 4.4.1.1, 4.4.1.28), encoded by CP012938_1_1405 or CP012938_1_1546 or CP012938_1_1879 or CP012938_1_1906 or CP012938_1_2089 or CP012938_1_2333 or CP012938_1_4319.
- H2O + L-Cystine ⇌ Pyruvate + NH3 + Thiocysteine in the cytosol. L-Cystine L-Cysteine-lyase (deaminating) (EC 4.4.1.1, 4.4.1.28), encoded by CP012938_1_1405 or CP012938_1_1546 or CP012938_1_1879 or CP012938_1_1906 or CP012938_1_2089 or CP012938_1_2333 or CP012938_1_4319.
- H2O + Cystathionine → Pyruvate + NH3 + Homocysteine in the cytosol. Cystathionine L-homocysteine-lyase (deaminating) (EC 4.4.1.13), encoded by CP012938_1_1405 or CP012938_1_1906 or CP012938_1_2333 or CP012938_1_4319.
- H2O + Selenocystathionine → Pyruvate + NH3 + Selenohomocysteine in the cytosol. Selenocystathionine L-homocysteine-lyase (deaminating) (EC 4.4.1.13), encoded by CP012938_1_1405 or CP012938_1_1906 or CP012938_1_2333 or CP012938_1_4319.
- H+ + H2O + S-Alkyl-L-cysteine → Pyruvate + NH3 + Alkyl thiol in the cytosol. S-Alkyl-L-cysteine alkylthiol-lyase (deaminating) (EC 4.4.1.13), encoded by CP012938_1_1405 or CP012938_1_1906 or CP012938_1_2333 or CP012938_1_4319.
- H+ + H2O + S-Aryl-L-cysteine → Pyruvate + NH3 + RSH in the cytosol. RS-CH2-CH(NH3+)COO- thiol-lyase (deaminating) (EC 4.4.1.13), encoded by CP012938_1_1405 or CP012938_1_1906 or CP012938_1_2333 or CP012938_1_4319.
- H2O + (2R)-2-azaniumyl-4-{[(2R)-2-azaniumyl-2-carboxylatoethyl]sulfanyl}butanoate → Pyruvate + NH3 + Homocysteine in the cytosol. L-cystathionine L-homocysteine-lyase (deaminating; pyruvate-forming) (EC 4.4.1.13), encoded by CP012938_1_1405 or CP012938_1_1906 or CP012938_1_2333 or CP012938_1_4319.

Genes: CP012938_1_1405, CP012938_1_1546, CP012938_1_1879, CP012938_1_1906, CP012938_1_2089, CP012938_1_2333, CP012938_1_4319